Latilactobacillus_curvatus_ELA214060_testmultiplegenomes (TheMEMOLab/SalmonMicrobialGenomeAtlas_SMGA): Ubiquinone and other terpenoid-quinone biosynthesis
Organism: Latilactobacillus curvatus
15 reactions.

- 4-hydroxybenzoate + all-trans-Octaprenyl diphosphate -> 3-Octaprenyl-4-hydroxybenzoate + Diphosphate in the cytosol. Hydroxybenzoate octaprenyltransferase (EC 2.5.1.39), no gene assigned.
- 3-Octaprenyl-4-hydroxybenzoate + H+ -> 2-Octaprenylphenol + CO2 in the cytosol. Octaprenyl-hydroxybenzoate decarboxylase (EC 4.1.1.98), no gene assigned.
- 2-Octaprenylphenol + 2 ATP + 3 H2O + NAD+ -> 2-Octaprenyl-6-hydroxyphenol + 2 ADP + 3 H+ + NADH + 2 phosphate in the cytosol. 2-Octaprenylphenol hydroxylase (anaerobic), no gene assigned.
- 2-Octaprenyl-6-hydroxyphenol + S-Adenosyl-L-methionine -> 2-Octaprenyl-6-methoxyphenol + S-Adenosyl-L-homocysteine + H+ in the cytosol. 2-octaprenyl-6-hydroxyphenol methylase (EC 2.1.1.222), no gene assigned.
- 2-Octaprenyl-6-methoxyphenol + 2 ATP + 3 H2O + NAD+ -> 2-Octaprenyl-6-methoxy-1,4-benzoquinol + 2 ADP + 3 H+ + NADH + 2 phosphate in the cytosol. 2-octaprenyl-6-methoxyphenol hydroxylase (anaerobic), no gene assigned.
- 2-Octaprenyl-6-methoxy-1,4-benzoquinol + S-Adenosyl-L-methionine -> 2-Octaprenyl-3-methyl-6-methoxy- 1,4-benzoquinol + S-Adenosyl-L-homocysteine + H+ in the cytosol. 2-Octaprenyl-6-methoxy-benzoquinol methylase (EC 2.1.1.201), no gene assigned.
- 2-Octaprenyl-3-methyl-6-methoxy- 1,4-benzoquinol + 2 ATP + 3 H2O + NAD+ -> 2-Octaprenyl-3-methyl-5-hydroxy-6-methoxy-1,4-benzoquinol + 2 ADP + 3 H+ + NADH + 2 phosphate in the cytosol. 2-Octaprenyl-3-methyl-6-methoxy-1,4-benzoquinol hydroxylase (anaerobic), no gene assigned.
- 2-Octaprenyl-3-methyl-5-hydroxy-6-methoxy-1,4-benzoquinol + S-Adenosyl-L-methionine -> S-Adenosyl-L-homocysteine + H+ + Ubiquinol-8 in the cytosol. 3-Dimethylubiquinonol 3-methyltransferase (EC 2.1.1.64), no gene assigned.
- chorismate <-> Isochorismate in the cytosol. isochorismate synthase (EC 5.4.4.2), no gene assigned.
- 2-Oxoglutarate + H+ + Isochorismate <-> 2-Succinyl-6-hydroxy-2,4-cyclohexadiene-1-carboxylate + CO2 + Pyruvate in the cytosol. 2 succinyl 6 hydroxy 2 4 cyclohexadiene 1 carboxylate synthase, no gene assigned.
- 2-Succinyl-6-hydroxy-2,4-cyclohexadiene-1-carboxylate -> H2O + o-Succinylbenzoate in the cytosol. O-succinylbenzoate-CoA synthase (EC 4.2.1.113), no gene assigned.
- ATP + CoA + o-Succinylbenzoate -> AMP + Diphosphate + O-Succinylbenzoyl-CoA in the cytosol. o-succinylbenzoate-CoA ligase (EC 6.2.1.26), no gene assigned.
- O-Succinylbenzoyl-CoA -> CoA + 1,4-Dihydroxy-2-naphthoate in the cytosol. naphthoate synthase (EC 4.1.3.36), no gene assigned.
- 1,4-Dihydroxy-2-naphthoate + H+ + all-trans-Octaprenyl diphosphate -> 2-Demethylmenaquinol 8 + CO2 + Diphosphate in the cytosol. 1,4-dihydroxy-2-naphthoate octaprenyltransferase (EC 2.5.1.74), no gene assigned.
- 2-Demethylmenaquinol 8 + S-Adenosyl-L-methionine -> S-Adenosyl-L-homocysteine + H+ + Menaquinol 8 in the cytosol. S-adenosylmethione:2-demthylmenaquinole methyltransferase (menaquinone 8) (EC 2.1.1.163), no gene assigned.